Fluorobenzoate degradation in Pseudomonas luteola
Subsystem of 47886.11 (emmamglass/ProbioticsAndWomensHealth), a genome-scale metabolic model of Pseudomonas luteola. It holds 7 reactions and 3 genes.
The model file names no subsystems; reactions are grouped by the subsystem or pathway that their identifiers have in BiGG, VMH, KEGG or MetaCyc, so a group may be only a fragment of its pathway.
Gene identifiers with a prefix, such as srub:C2R22_03425, appear to be sequence matches in KEGG and can belong to other species.

- 5-Fluoromuconolactone + H2O ⇌ F- + 2 H+ + Maleylacetate in the cytosol. 5-fluoromuconolactone lactonohydrolase (EC 3.1.1.45), encoded by srub:C2R22_03425 or xba:C7S18_18470.
- 4-Fluoromuconolactone + H2O ⇌ 2 H+ + F- + Maleylacetate in the cytosol. 4-fluoromuconolactone lactonohydrolase (EC 3.1.1.45), encoded by srub:C2R22_03425 or xba:C7S18_18470.
- 4-Fluorobenzoate + NADH + O2 + H+ ⇌ 4-Fluorocyclohexadiene-cis,cis-1,2-diol-1-carboxylate + NAD in the cytosol. 4-fluorobenzoate,NADH:oxygen oxidoreductase (1,2-hydroxylating) (EC 1.14.12.10), encoded by hoh:Hoch_5279.
- 2-Fluorobenzoate + NADH + O2 + H+ ⇌ 2-Fluorocyclohexadiene-cis,cis-1,2-diol-1-carboxylate + NAD in the cytosol. 2-fluorobenzoate,NADH:oxygen oxidoreductase (1,2-hydroxylating) (EC 1.14.12.10), encoded by hoh:Hoch_5279.
- 3-Fluorobenzoate + NADH + O2 + H+ ⇌ 3-Fluorocyclohexadiene-cis,cis-1,2-diol-1-carboxylate + NAD in the cytosol. 3-fluorobenzoate,NADH:oxygen oxidoreductase (1,2-hydroxylating) (EC 1.14.12.10), encoded by hoh:Hoch_5279.
- NADH + O2 + H+ + 2-Fluorobenzoate ⇌ 6-Fluorocyclohexadiene-cis,cis-1,2-diol-1-carboxylate + NAD in the cytosol. 2-fluorobenzoate,NADH:oxygen oxidoreductase (1,2-hydroxylating) (EC 1.14.12.10), encoded by hoh:Hoch_5279.
- NADH + O2 + H+ + 3-Fluorobenzoate ⇌ 5-Fluorocyclohexadiene-cis,cis-1,2-diol-1-carboxylate + NAD in the cytosol. 3-fluorobenzoate,NADH:oxygen oxidoreductase (1,2-hydroxylating) (EC 1.14.12.10), encoded by hoh:Hoch_5279.

Genes: srub:C2R22_03425, xba:C7S18_18470, hoh:Hoch_5279